Tryptophan metabolism in Bacillus wiedmannii BAG2X1 2
Subsystem of AGORA2 Bacillus wiedmannii BAG2X1 2, a genome-scale metabolic model of Bacillus wiedmannii BAG2X1 2, version 2.01. It holds 13 reactions and 21 genes.

reaction | equation | compartment | EC | gene rule | PMID
Acetyl Coenzyme A C-Acetyltransferase | 2 Acetyl-CoA <-> Acetoacetyl-CoA + Coenzyme A | cytosol | 2.3.1.9 | Bacillus_wiedmannii_BAG2X1_2__.RAST.CDS.223 or (Bacillus_wiedmannii_BAG2X1_2__.RAST.CDS.2068 or Bacillus_wiedmannii_BAG2X1_2__.RAST.CDS.1572 or Bacillus_wiedmannii_BAG2X1_2__.RAST.CDS.563) or (Bacillus_wiedmannii_BAG2X1_2__.RAST.CDS.563 or Bacillus_wiedmannii_BAG2X1_2__.RAST.CDS.1572 or Bacillus_wiedmannii_BAG2X1_2__.RAST.CDS.2068) | -
anthranilate synthase | chorismate + L-glutamine -> anthranilate + L-glutamate + proton + Pyruvate | cytosol | 4.1.3.27 | 1053180.3.4602_2.peg or 1053180.3.4603_1.peg | -
anthranilate phosphoribosyltransferase | anthranilate + 5-Phospho-alpha-D-ribose 1-diphosphate -> Diphosphate + N-(5-Phospho-D-ribosyl)anthranilate | cytosol | 2.4.2.18 | 1053180.3.4601_5.peg | -
phosphoribosylanthranilate isomerase | N-(5-Phospho-D-ribosyl)anthranilate <-> 1-(2-Carboxyphenylamino)-1-deoxy-D-ribulose 5-phosphate | cytosol | 5.3.1.24 | 1053180.3.4599_6.peg | -
indole-3-glycerol-phosphate synthase | 1-(2-Carboxyphenylamino)-1-deoxy-D-ribulose 5-phosphate + proton -> C-(3-Indolyl)-glycerol 3-phosphate + Carbon dioxide + Water | cytosol | 4.1.1.48 | 1053180.3.4600_9.peg | -
tryptophan synthase (indoleglycerol phosphate) | C-(3-Indolyl)-glycerol 3-phosphate + L-serine -> Glyceraldehyde 3-phosphate + Water + L-tryptophan | cytosol | 4.2.1.20 | 1053180.3.4597_10.peg or 1053180.3.4598_11.peg | -
(1S,2R)-1-C-(indol-3-yl)glycerol 3-phosphate | C-(3-Indolyl)-glycerol 3-phosphate <-> Glyceraldehyde 3-phosphate + Indole | cytosol | 4.2.1.20 | Bacillus_wiedmannii_BAG2X1_2__.RAST.CDS.4669 and Bacillus_wiedmannii_BAG2X1_2__.RAST.CDS.4670 | -
tryptophan synthase (indole) | Indole + L-serine -> Water + L-tryptophan | cytosol | 4.2.1.122, 4.2.1.20 | Bacillus_wiedmannii_BAG2X1_2__.RAST.CDS.4669 and Bacillus_wiedmannii_BAG2X1_2__.RAST.CDS.4670 | -
Tryptophan 2-monooxygenase | O2 + L-tryptophan -> Carbon dioxide + Water + Indole-3-acetamide | cytosol | 1.13.12.3 | Bacillus_wiedmannii_BAG2X1_2__.RAST.CDS.3903 or Bacillus_wiedmannii_BAG2X1_2__.RAST.CDS.4001 | -
L-Tryptophan:Oxygen 2, 3-Oxidoreductase (Decyclizing) | O2 + L-tryptophan -> N-formyl-L-kynurenine | cytosol | 1.13.11.11, 1.13.11.52 | Bacillus_wiedmannii_BAG2X1_2__.RAST.CDS.3033 | -
N-Formyl-L-Kynurenine Amidohydrolase | N-formyl-L-kynurenine + Water -> L-kynurenine + Formate + proton | cytosol | 3.5.1.9 | Bacillus_wiedmannii_BAG2X1_2__.RAST.CDS.5510 or Bacillus_wiedmannii_BAG2X1_2__.RAST.CDS.3032 | -
anthranilate synthase 2 | chorismate + Ammonium -> anthranilate + Water + proton + Pyruvate | cytosol | 4.1.3.27 | Bacillus_wiedmannii_BAG2X1_2__.RAST.CDS.4675 and Bacillus_wiedmannii_BAG2X1_2__.RAST.CDS.4674 | -
3-Hydroxy-L-Kynurenine Hydrolase | Water + 3-hydroxy-L-kynurenine -> 3-hydroxyanthranilate + L-alanine | cytosol | 3.7.1.3 | Bacillus_wiedmannii_BAG2X1_2__.RAST.CDS.3031 | -

Genes: Bacillus_wiedmannii_BAG2X1_2__.RAST.CDS.223, Bacillus_wiedmannii_BAG2X1_2__.RAST.CDS.2068, Bacillus_wiedmannii_BAG2X1_2__.RAST.CDS.1572, Bacillus_wiedmannii_BAG2X1_2__.RAST.CDS.563, 1053180.3.4601_5.peg, 1053180.3.4602_2.peg, 1053180.3.4603_1.peg, Bacillus_wiedmannii_BAG2X1_2__.RAST.CDS.4675, Bacillus_wiedmannii_BAG2X1_2__.RAST.CDS.4674, Bacillus_wiedmannii_BAG2X1_2__.RAST.CDS.5510, Bacillus_wiedmannii_BAG2X1_2__.RAST.CDS.3032, Bacillus_wiedmannii_BAG2X1_2__.RAST.CDS.3031, 1053180.3.4600_9.peg, Bacillus_wiedmannii_BAG2X1_2__.RAST.CDS.3903, Bacillus_wiedmannii_BAG2X1_2__.RAST.CDS.4001, 1053180.3.4599_6.peg, Bacillus_wiedmannii_BAG2X1_2__.RAST.CDS.3033, 1053180.3.4597_10.peg, 1053180.3.4598_11.peg, Bacillus_wiedmannii_BAG2X1_2__.RAST.CDS.4669, Bacillus_wiedmannii_BAG2X1_2__.RAST.CDS.4670